L-threonine biosynthesis in an organism or community that the file does not name
Subsystem of filtered-Reactions.tbl (DriesClose/Validation-PaRMMoSaHN), a genome-scale metabolic model of an organism or community that the file does not name. It holds 3 reactions and 2 genes.

1. ATP:L-homoserine O-phosphotransferase, EC 2.7.1.39
   ATP + L-Homoserine => H+ + ADP + O-Phospho-L-homoserine  (cytosol)
   Genes: EABAIN_06185

2. O-phospho-L-homoserine phosphate-lyase (adding water;L-threonine-forming), EC 4.2.3.1
   H2O + O-Phospho-L-homoserine <=> Phosphate + L-Threonine  (cytosol)
   Genes: EABAIN_11610

3. O-Phospho-4-hydroxy-L-threonine phospho-lyase (adding water), EC 4.2.3.1
   H2O + 4-(Phosphonooxy)-threonine <=> Phosphate + 4-Hydroxy-L-threonine  (cytosol)
   Genes: EABAIN_11610